Borrelia_burgdorferi_B31_SEED_model (dengxiao01/model_contorl): Lipopolysaccharide biosynthesis
Organism: Borreliella burgdorferi B31
14 reactions.
The model file names no subsystems; reactions are grouped by the subsystem or pathway that their identifiers have in BiGG, VMH, KEGG or MetaCyc, so a group may be only a fragment of its pathway.

reaction | equation | compartment | EC | gene rule | PMID
mnxr145456c3 | UDP + H(+) + lipid A disaccharide (E. coli) <=> UDP-2-N,3-O-bis[(3R)-3-hydroxytetradecanoyl]-alpha-D-glucosamine + 2-N,3-O-bis[(3R)-3-hydroxytetradecanoyl]-alpha-D-glucosaminyl 1-phosphate | cytoplasm | 2.4.1.182 | - | -
mnxr146734c3 | UDP-2-N,3-O-bis[(3R)-3-hydroxytetradecanoyl]-alpha-D-glucosamine + H2O => UMP + 2 H(+) + 2-N,3-O-bis[(3R)-3-hydroxytetradecanoyl]-alpha-D-glucosaminyl 1-phosphate | cytoplasm | 3.6.1.54 | - | -
mnxr145665c3 | alpha-Kdo-(2->6)-lipid IVA + CMP + 3 H(+) <=> CMP-3-deoxy-alpha-D-manno-octulosonic acid + lipid IVA (E. coli) | cytoplasm | 2.4.99.12 | - | -
mnxr145669c3 | alpha-Kdo-(2->6)-lipid IVA + CMP-3-deoxy-alpha-D-manno-octulosonic acid <=> CMP + alpha-Kdo-(2->4)-alpha-Kdo-(2->6)-lipid IVA + 3 H(+) | cytoplasm | 2.4.99.13 | - | -
mnxr149152c3 | alpha-Kdo-(2->4)-alpha-Kdo-(2->6)-lipid IVA + Dodecanoyl-ACP => dodecanoyl-(Kdo)2-lipid IVA + ACP | cytoplasm | 2.3.1.-, 2.3.1.241 | - | -
mnxr149107c3 | myristoyl-[acyl-carrier protein] + dodecanoyl-(Kdo)2-lipid IVA => alpha-Kdo-(2->4)-alpha-Kdo-(2->6)-lipid A + ACP | cytoplasm | 2.3.1.- | - | -
mnxr146649c3 | UDP-N-acetyl-alpha-D-glucosamine + (3R)-3-Hydroxytetradecanoyl-[acyl-carrier protein] => UDP-3-O-[(3R)-3-hydroxytetradecanoyl]-N-acetyl-alpha-D-glucosamine + ACP | cytoplasm | 2.3.1.129 | - | -
mnxr192046c3 | UDP-3-O-[(3R)-3-hydroxytetradecanoyl]-N-acetyl-alpha-D-glucosamine + H2O <=> UDP-3-O-[(3R)-3-hydroxytetradecanoyl]-alpha-D-glucosamine + acetate | cytoplasm | 3.5.1.108 | - | -
mnxr146624c3 | UDP-3-O-[(3R)-3-hydroxytetradecanoyl]-alpha-D-glucosamine + (3R)-3-Hydroxytetradecanoyl-[acyl-carrier protein] => UDP-2-N,3-O-bis[(3R)-3-hydroxytetradecanoyl]-alpha-D-glucosamine + ACP | cytoplasm | 2.3.1.191 | - | -
mnxr148108c3 | CTP + 2 H(+) + 3-deoxy-D-manno-octulosonate => CMP-3-deoxy-alpha-D-manno-octulosonic acid + diphosphate | cytoplasm | 2.7.7.38 | - | -
mnxr151867c3 | D-sedoheptulose 7-phosphate <=> D-glycero-beta-D-manno-heptose 7-phosphate | cytoplasm | 5.3.1.28 | - | -
mnxr151869c3 | H(+) + ADP + D-glycero-beta-D-manno-heptose 1,7-bisphosphate <=> ATP + D-glycero-beta-D-manno-heptose 7-phosphate | cytoplasm | 2.7.1.167 | - | -
mnxr191116c3 | D-glycero-beta-D-manno-heptose 1,7-bisphosphate + H2O => D-glycero-beta-D-manno-heptose 1-phosphate + phosphate | cytoplasm | 3.1.3.82 | - | -
mnxr191957c3 | ADP-D-glycero-beta-D-manno-heptose + diphosphate <=> D-glycero-beta-D-manno-heptose 1-phosphate + H(+) + ATP | cytoplasm | 2.7.7.70 | - | -